Path2Models BMID000000142090: Limonene and pinene degradation
Organism: Ralstonia solanacearum (strain Po82)
5 reactions and 5 genes.
The model assigns no subsystems; reactions are grouped by the KEGG pathway of their KEGG reaction, so a group may be only a fragment of its pathway. Arrows are two-way because the pipeline did not curate directions.

1. alpha-Pinene dehydrogenase, EC 1.14.-.-
   H2O + Myrtenol + an oxidized electron acceptor <-> AH2 + dioxygen + alpha-pinene  (intracellular)
   Genes: RSPO_m01039
   KEGG R06401

2. alpha-Pinene monooxygenase, EC 1.14.-.-
   H2O + pinocarveol <-> 2 H(+) + dioxygen + alpha-pinene + 2 e(-)  (intracellular)
   Genes: RSPO_m01039
   KEGG R06404

3. Aldehyde:NAD+ oxidoreductase, EC 1.2.1.3
   H2O + perillyl aldehyde + NAD(+) <-> 2 H(+) + NADH(2-) + perillate  (intracellular)
   Genes: RSPO_c01105 or RSPO_m01574
   KEGG R06366

4. trans-2-Methyl-5-isopropylhexa-2,5-dienoyl-CoA hydro-lyase, EC 4.2.1.17
   3-Hydroxy-2,6-dimethyl-5-methylene-heptanoyl-CoA <-> trans-2-Methyl-5-isopropylhexa-2,5-dienoyl-CoA + H2O  (intracellular)
   Genes: RSPO_c00636 or RSPO_c03100
   KEGG R06412

5. cis-2-Methyl-5-isopropylhexa-2,5-dienoyl-CoA hydro-lyase, EC 4.2.1.17
   3-Hydroxy-2,6-dimethyl-5-methylene-heptanoyl-CoA <-> cis-2-Methyl-5-isopropylhexa-2,5-dienoyl-CoA + H2O  (intracellular)
   Genes: RSPO_c00636 or RSPO_c03100
   KEGG R06411